Sphingolipid metabolism in Fusarium graminearum
Subsystem of Fusarium_graminearum_carvefungi_52biomass_shared_interface (JorgeAEP/JorgeEspejel_MasterThesis), a genome-scale metabolic model of Fusarium graminearum. It holds 11 reactions and 9 genes.
The model file names no subsystems; reactions are grouped by the subsystem or pathway that their identifiers have in BiGG, VMH, KEGG or MetaCyc, so a group may be only a fragment of its pathway.

reaction | equation | compartment | EC | gene rule | PMID
Palmitoyl-CoA:L-serine C-palmitoyltransferase (decarboxylating) (2.3.1.50) | H+ + palmitoyl-CoA(4-) + L-serine zwitterion → 3-dehydrosphinganinium(1+) + CO2 + coenzyme A(4-) | cytosol | 2.3.1.50 | XP_011321535.1 | -
Sphinganine:NADP+ 3-oxidoreductase (1.1.1.102) | 3-dehydrosphinganinium(1+) + H+ + NADPH(4-) → NADP(3-) + sphinganine(1+) | cytosol | 1.1.1.102 | FGSG_06695 or FGSG_07845 | -
sphinganine,ferrocytochrome b5:oxygen oxidoreductase (C4-hydroxylating)(1.14.18.5) | 2 H+ + 2 ferrocytochrome b5 + dioxygen + sphinganine(1+) → H2O + 2 ferricytochrome b5 + phytosphingosine(1+) | cytosol | 1.14.18.5 | XP_011318456.1 or XP_011319343.1 | -
ATP:sphinganine 1-phosphotransferase (2.7.1.91) | ATP(4-) + sphinganine(1+) → ADP(3-) + H+ + sphinganine 1-phosphate | cytosol | 2.7.1.91 | FGSG_12199 | -
3-sn-phosphatidate phosphohydrolase (3.1.3.4) | H2O + sphinganine 1-phosphate → phosphate + sphinganine(1+) | cytosol | 3.1.3.4 | XP_011316593.1 | -
Sphinganine-1-phosphate pamlmitaldehyde-lyase (4.1.2.27) | sphinganine 1-phosphate → O-phosphonatoethanaminium(1-) + hexadecanal | cytosol | 4.1.2.27 | FGSG_04413 | -
ATP:sphingosine 1-phosphotransferase (2.7.1.91) | ATP(4-) + sphingosine(1+) → ADP(3-) + H+ + sphingosine 1-phosphate(1-) | cytosol | 2.7.1.91 | FGSG_12199 | -
Sphingomyelin cholinephosphohydrolase (3.1.4.12) | H2O + sphingomyelin 26 → ceramide C (C26) + choline phosphate(1-) | cytosol | 3.1.4.12 | FGSG_07002 | -
dihydroceramide.ferrocytochrome b5:oxygen oxidoreductase (4.5-dehydrogenating) (1.14.19.17) | ceramide C (C26) + 2 H+ + 2 ferrocytochrome b5 + 2 dioxygen → ceramide D (C26) + H2O + 2 ferricytochrome b5 | cytosol | 1.14.19.17 | XP_011319343.1 | -
Sphingomyelin cholinephosphohydrolase (3.1.4.12) | H2O + sphingomyelin 24 → ceramide C (C24) + choline phosphate(1-) | cytosol | 3.1.4.12 | FGSG_07002 | -
dihydroceramide.ferrocytochrome b5:oxygen oxidoreductase (4.5-dehydrogenating) (1.14.19.17) | ceramide C (C24) + 2 H+ + 2 ferrocytochrome b5 + 2 dioxygen → ceramide D (C24) + H2O + 2 ferricytochrome b5 | cytosol | 1.14.19.17 | XP_011319343.1 | -

Genes: FGSG_06695, FGSG_07845, XP_011318456.1, XP_011319343.1, XP_011321535.1, FGSG_12199, XP_011316593.1, FGSG_07002, FGSG_04413